SRR9206082.asm1 (Gibbons-Lab/2021_microbiome_course_data): Membrane bioenergetics
Organism: an organism or community that the file does not name
4 reactions and 4 genes.
The model file names no subsystems; reactions are grouped by the subsystem or pathway that their identifiers have in BiGG, VMH, KEGG or MetaCyc, so a group may be only a fragment of its pathway.

reaction | equation | compartment | EC | gene rule | PMID
FMNRy: FMN reductase  NADPH dependent | FMN C17H19N4O9P + H+ + Nicotinamide adenine dinucleotide phosphate - reduced => Flavin mononucleotide reduced C17H21N4O9P + Nicotinamide adenine dinucleotide phosphate | cytosol | - | k141_932_84 | -
CYTB_B2: Menaquinol oxidase  71 protons | 2 H+ [cytosol] + Menaquinol 7 [cytosol] + 0.5 O2 [cytosol] => H2O [cytosol] + 2 H+ [extracellular space] + Menaquinone 7 [cytosol] | several | - | k141_762_117 | -
NADH4: NADH dehydrogenase  Menaquinone 7  no proton | H+ + Menaquinone 7 + Nicotinamide adenine dinucleotide - reduced => Menaquinol 7 + Nicotinamide adenine dinucleotide | cytosol | - | k141_1034_26 | -
NTR3B: Nitrate reductase | 2 H+ [cytosol] + Menaquinol 7 [cytosol] + Nitrate [cytosol] => H2O [cytosol] + 2 H+ [extracellular space] + Menaquinone 7 [cytosol] + Nitrite [cytosol] | several | - | k141_909_7 | -